147645.106 (emmamglass/ProbioticsAndWomensHealth): C5-Branched dibasic acid metabolism
Organism: Paracoccus yeei
5 reactions and 10 genes.
The model file names no subsystems; reactions are grouped by the subsystem or pathway that their identifiers have in BiGG, VMH, KEGG or MetaCyc, so a group may be only a fragment of its pathway.
Gene identifiers with a prefix, such as pspw:BJG93_20450, appear to be sequence matches in KEGG and can belong to other species.

reaction | equation | compartment | EC | gene rule | PMID
rxn02258_c: Succinyl-CoA:citramalate CoA-transferase | S-Citramalate + Succinyl-CoA <-> L-Citramalyl-CoA + Succinate | cytosol | 2.8.3.7 | pspw:BJG93_20450 or cti:RALTA_B0533 or sve:SVEN_1337 or rop:ROP_31500 | -
rxn01734_c: Succinyl-CoA:citramalate CoA-transferase | Succinyl-CoA + Itaconate <-> Succinate + Itaconyl-CoA | cytosol | 2.8.3.20, 2.8.3.7 | pspw:BJG93_20450 or cti:RALTA_B0533 or sve:SVEN_1337 or rop:ROP_31500 | -
rxn30152_c: Itaconate--CoA ligase (ADP-forming) | Itaconate + ATP + CoA <-> Itaconyl-CoA + ADP + Phosphate | cytosol | 6.2.1.5 | pye:A6J80_13280 or pye:A6J80_13270 | -
rxn00177_c: (3S)-Citramalyl-Coa Pyruvate-Lyase (Acetyl-Coa-Forming) | L-Citramalyl-CoA <-> Pyruvate + Acetyl-CoA | cytosol | 4.1.3.24, 4.1.3.25 | pye:A6J80_07835 | -
rxn01605_c: cis-Aconitate carboxy-lyase | cis-Aconitate + H+ -> Itaconate + CO2 | cytosol | 4.1.1.6 | bpdz:BBN53_18000 or sphd:HY78_17855 or bhz:ACR54_00754 | -

Genes: pye:A6J80_13280, pye:A6J80_13270, pspw:BJG93_20450, cti:RALTA_B0533, sve:SVEN_1337, rop:ROP_31500, bpdz:BBN53_18000, sphd:HY78_17855, bhz:ACR54_00754, pye:A6J80_07835